A KEGG organism pathway
Organism: Pantoea ananatis LMG 20103 (Prokaryotes > Bacteria > Enterobacteria > Pantoea)
The steps and any description are KEGG's general ones. This genome's genes are matched to them by orthology.

## Genes
  secY (PANA_3602): SecY [K03076]
  secE (PANA_0209): SecE [K03073]
  secG (PANA_0454): SecG [K03075]
  secD (PANA_0965): SecD [K03072]
  secF (PANA_0966): SecF [K03074]
  yajC (PANA_0964): YajC [K03210]
  yidC (PANA_0093): YidC [K03217]
  secA (PANA_0727): SecA [K03070; EC 7.4.2.8]
  secB (PANA_3879): SecB [K03071]
  secM (PANA_0726): SecM [K13301]
  ffh (PANA_3024): Ffh [K03106; EC 3.6.5.4]
  srp (PANA_ncRNA17): Signal recognition particle Srp [K01983]
  ftsY (PANA_3725): FtsY [K03110]
  tatA (PANA_0193): TatA [K03116]
  tatB (PANA_0194): TatB [K03117]
  tatC (PANA_0195): TatC [K03118]
  tatE (PANA_1117): TatE [K03425]
  lepB (PANA_2894): LepB [K03100; EC 3.4.21.89]
  lspA (PANA_0670): LspA [K03101; EC 3.4.23.36]

Name of this pathway: Protein export - Pantoea ananatis LMG 20103
KEGG pathway pam03060
Class: Genetic Information Processing > Folding, sorting and degradation

The protein export is the active transport of proteins from the cytoplasm to the exterior of the cell, or to the periplasmic compartment in Gram-negative bacteria. The sec dependent pathway is the general protein export system that transports newly synthesized proteins into or across the cell membrane. The translocation channel is formed from a conserved trimeric membrane protein complex, called the Sec61/SecY complex. The twin-arginine translocation (Tat) pathway is another protein transport system that transports folded proteins in bacteria, archaea, and chloroplasts. Many Tat systems comprise three functionally different membrane proteins, TatA, TatB, and TatC, but TatA and TatE seem to have overlapping functions, with TatA having by far the more important role.
